One subsystem of AGORA2 Brevibacillus brevis NBRC 100599, a genome-scale metabolic model of Brevibacillus brevis NBRC 100599, version 2.01: 9 reactions and 10 genes.

reaction | equation | compartment | EC | gene rule | PMID
adenosine hydrolase | Adenosine + Water => Adenine + D-ribose | cytosol | 3.2.2.8 | (g.1051.peg.5837 or g.1051.peg.662 or g.1051.peg.559) or g.1051.peg.3209 | -
Purine-Nucleoside Phosphorylase (Deoxyadenosine) | 2-deoxyadenosine + hydrogenphosphate <=> 2-Deoxy-D-ribose 1-phosphate + Adenine | cytosol | 2.4.2.1 | g.1051.peg.1418 or g.1051.peg.2159 | -
Purine-Nucleoside Phosphorylase (Deoxyguanosine) | Deoxyguanosine + hydrogenphosphate <=> 2-Deoxy-D-ribose 1-phosphate + Guanine | cytosol | 2.4.2.1, 2.4.2.4 | g.1051.peg.1418 or g.1051.peg.2159 | -
Purine-Nucleoside Phosphorylase (Deoxyinosine) | Deoxyinosine + hydrogenphosphate <=> 2-Deoxy-D-ribose 1-phosphate + Hypoxanthine | cytosol | 2.4.2.1, 2.4.2.4 | g.1051.peg.1418 or g.1051.peg.2159 | -
Purine-Nucleoside Phosphorylase (Inosine) | Inosine + hydrogenphosphate <=> Hypoxanthine + alpha-D-Ribose 1-phosphate | cytosol | 2.4.2.1, 2.4.2.15 | g.1051.peg.2159 or g.1051.peg.1418 | -
Purine-Nucleoside Phosphorylase (Guanosine) | Guanosine + hydrogenphosphate <=> Guanine + alpha-D-Ribose 1-phosphate | cytosol | 2.4.2.1, 2.4.2.15 | g.1051.peg.2159 or g.1051.peg.1418 | -
Guanine Deaminase | Guanine + Water + proton => Ammonium + Xanthine | cytosol | 3.5.4.3 | g.1051.peg.3075 or g.1051.peg.4558 | -
xanthine phosphoribosyltransferase | 5-Phospho-alpha-D-ribose 1-diphosphate + Xanthine => Diphosphate + Xanthosine 5-phosphate | cytosol | 2.4.2.22, 2.4.2.8 | 358681.3.4381.peg | -
5-Nucleotidase (IMP) | Water + IMP => Inosine + hydrogenphosphate | cytosol | 3.1.3.5, 3.1.3.99 | g.1051.peg.928 | -

Subsystem: Purine catabolism